One subsystem of Acidithiobacillus_caldus_ac_classic_2_SEED_model (wupeng1998/Acidithiobacillus-Ameehan), a genome-scale metabolic model of Acidithiobacillus caldus: 12 reactions and 21 genes.
The model file names no subsystems; reactions are grouped by the subsystem or pathway that their identifiers have in BiGG, VMH, KEGG or MetaCyc, so a group may be only a fragment of its pathway.

1. L-Aspartic acid:oxygen oxidoreductase (deaminating), EC 1.4.3.16, 1.4.3.2
   H2O + O2 + L-Aspartate => NH3 + H2O2 + Oxaloacetate  (cytosol_0)
   Genes: fig|6666666.949559.peg.2431

2. L-Aspartate:2-oxoglutarate aminotransferase, EC 2.6.1.1
   2-Oxoglutarate + L-Aspartate <=> L-Glutamate + Oxaloacetate  (cytosol_0)
   Genes: fig|6666666.949559.peg.2247 or fig|6666666.949559.peg.1159 or fig|6666666.949559.peg.1223

3. L glutamine D fructose 6 phosphate isomerase deaminating, EC 2.6.1.16
   L-Glutamine + D-fructose-6-phosphate <=> L-Glutamate + D-Glucosamine phosphate  (cytosol_0)
   Genes: fig|6666666.949559.peg.987

4. S 1 pyrroline 5 carboxylate NAD plus oxidoreductase, EC 1.5.1.12
   2 H2O + NAD + 1-Pyrroline-5-carboxylate <=> NADH + L-Glutamate + H+  (cytosol_0)
   Genes: fig|6666666.949559.peg.2027

5. L-Glutamate:ammonia ligase (ADP-forming), EC 6.3.1.2
   ATP + NH3 + L-Glutamate => ADP + Phosphate + L-Glutamine + H+  (cytosol_0)
   Genes: fig|6666666.949559.peg.213 or fig|6666666.949559.peg.628 or fig|6666666.949559.peg.1153

6. L-Glutamine amidohydrolase, EC 3.5.1.2, 3.5.1.38, 6.3.5.4
   H2O + L-Glutamine => NH3 + L-Glutamate  (cytosol_0)
   Genes: fig|6666666.949559.peg.1426

7. L glutamate 1 carboxy lyase 4 aminobutanoate forming, EC 4.1.1.15
   L-Glutamate + H+ => CO2 + GABA  (cytosol_0)
   Genes: fig|6666666.949559.peg.2271

8. L-Glutamate:NADP+ oxidoreductase (transaminating), EC 1.4.1.13
   NADP + 2 L-Glutamate <=> NADPH + 2-Oxoglutarate + L-Glutamine + H+  (cytosol_0)
   Genes: (fig|6666666.949559.peg.2127 or fig|6666666.949559.peg.930) and (fig|6666666.949559.peg.537 or fig|6666666.949559.peg.1368 or fig|6666666.949559.peg.2126 or fig|6666666.949559.peg.631)

9. Carbon dioxide ammonia ligase ADP forming carbamate phosphorylating, EC 6.3.4.16, 6.3.4.16-
   H2O + 2 ATP + CO2 + NH3 <=> 2 ADP + Phosphate + 3 H+ + Carbamoylphosphate  (cytosol_0)
   Genes: fig|6666666.949559.peg.2481

10. L-Alanine:NAD+ oxidoreductase (deaminating), EC 1.4.1.1
   H2O + NAD + L-Alanine <=> NADH + NH3 + Pyruvate + H+  (cytosol_0)
   Genes: fig|6666666.949559.peg.583

11. L-Citrulline:L-aspartate ligase (AMP-forming), EC 6.3.4.5
   ATP + L-Aspartate + Citrulline <=> PPi + AMP + 2 H+ + L-Argininosuccinate  (cytosol_0)
   Genes: fig|6666666.949559.peg.333

12. 2 Nomega L argininosuccinate arginine lyase fumarate forming, EC 4.3.2.1
   L-Argininosuccinate <=> L-Arginine + Fumarate  (cytosol_0)
   Genes: fig|6666666.949559.peg.816

Subsystem: Alanine, aspartate and glutamate metabolism